Stanieria-Cyanosphaera (paromita98/RECONSTRUCTION-OF-GENOME-SCALE-METABOLIC-MODEL), a genome-scale metabolic model of Stanieria cyanosphaera: subsystems with one or two reactions (part 4 of 5)

- H+ + O2 + Quercetin ⇌ CO + 2-Protocatechoylphloroglucinolcarboxylate in the cytosol. quercetin:oxygen 2,3-oxidoreductase (decyclizing) (EC 1.13.11.24), encoded by NC_019748_1_428944_428249.
Subsystem: rutin degradation

- ATP + CoA + Ferulate → PPi + H+ + AMP + Feruloyl-CoA in the cytosol. Ferulate:CoA ligase (AMP-forming) (EC 6.2.1.34), encoded by NC_019748_1_245794_247245 or NC_019748_1_2945471_2947585.
Subsystem: ferulate degradation

- 2-Oxoglutarate + 5-Aminopentanoate ⇌ L-Glutamate + 5-Oxopentanoate in the cytosol. 5-Aminopentanoate:2-oxoglutarate aminotransferase (EC 2.6.1.48), encoded by NC_019748_1_2793943_2795184.
- H2O + NAD + 5-Oxopentanoate ⇌ 2 H+ + NADH + Glutarate in the cytosol. glutarate-semialdehyde:NAD+ oxidoreductase (EC 1.2.1.20), encoded by NC_019748_1_2866264_2867790 or NC_019748_1_33212_31812 or NC_019748_1_561529_562899.
Subsystem: L-lysine degradation III

- Glucose-1-phosphate + TTP ⇌ PPi + dTDPglucose in the cytosol. dTTP:alpha-D-glucose-1-phosphate thymidylyltransferase (EC 2.7.7.24), no gene assigned.
- dTDPglucose → H2O + dTDP-4-oxo-6-deoxy-D-glucose in the cytosol. dTDPglucose 4,6-hydro-lyase (EC 4.2.1.46), encoded by NC_019748_1_3125509_3124481.
Subsystem: dTDP-D-forosamine biosynthesis

- Glucose-1-phosphate + TTP ⇌ PPi + dTDPglucose in the cytosol. dTTP:alpha-D-glucose-1-phosphate thymidylyltransferase (EC 2.7.7.24), no gene assigned.
- dTDPglucose → H2O + dTDP-4-oxo-6-deoxy-D-glucose in the cytosol. dTDPglucose 4,6-hydro-lyase (EC 4.2.1.46), encoded by NC_019748_1_3125509_3124481.
Subsystem: dTDP-D-desosamine biosynthesis

- Glucose-1-phosphate + TTP ⇌ PPi + dTDPglucose in the cytosol. dTTP:alpha-D-glucose-1-phosphate thymidylyltransferase (EC 2.7.7.24), no gene assigned.
- dTDPglucose → H2O + dTDP-4-oxo-6-deoxy-D-glucose in the cytosol. dTDPglucose 4,6-hydro-lyase (EC 4.2.1.46), encoded by NC_019748_1_3125509_3124481.
Subsystem: dTDP-3-acetamido-alpha-D-fucose biosynthesis

- Glucose-1-phosphate + TTP ⇌ PPi + dTDPglucose in the cytosol. dTTP:alpha-D-glucose-1-phosphate thymidylyltransferase (EC 2.7.7.24), no gene assigned.
- dTDPglucose → H2O + dTDP-4-oxo-6-deoxy-D-glucose in the cytosol. dTDPglucose 4,6-hydro-lyase (EC 4.2.1.46), encoded by NC_019748_1_3125509_3124481.
Subsystem: dTDP-D-olivose, dTDP-D-oliose and dTDP-D-mycarose biosynthesis

- Glucose-1-phosphate + TTP ⇌ PPi + dTDPglucose in the cytosol. dTTP:alpha-D-glucose-1-phosphate thymidylyltransferase (EC 2.7.7.24), no gene assigned.
- dTDPglucose → H2O + dTDP-4-oxo-6-deoxy-D-glucose in the cytosol. dTDPglucose 4,6-hydro-lyase (EC 4.2.1.46), encoded by NC_019748_1_3125509_3124481.
Subsystem: dTDP-L-olivose biosynthesis

- Glucose-1-phosphate + TTP ⇌ PPi + dTDPglucose in the cytosol. dTTP:alpha-D-glucose-1-phosphate thymidylyltransferase (EC 2.7.7.24), no gene assigned.
- dTDPglucose → H2O + dTDP-4-oxo-6-deoxy-D-glucose in the cytosol. dTDPglucose 4,6-hydro-lyase (EC 4.2.1.46), encoded by NC_019748_1_3125509_3124481.
Subsystem: dTDP-L-mycarose biosynthesis

- Glucose-1-phosphate + TTP ⇌ PPi + dTDPglucose in the cytosol. dTTP:alpha-D-glucose-1-phosphate thymidylyltransferase (EC 2.7.7.24), no gene assigned.
- dTDPglucose → H2O + dTDP-4-oxo-6-deoxy-D-glucose in the cytosol. dTDPglucose 4,6-hydro-lyase (EC 4.2.1.46), encoded by NC_019748_1_3125509_3124481.
Subsystem: dTDP-L-megosamine biosynthesis

- Glucose-1-phosphate + TTP ⇌ PPi + dTDPglucose in the cytosol. dTTP:alpha-D-glucose-1-phosphate thymidylyltransferase (EC 2.7.7.24), no gene assigned.
- dTDPglucose → H2O + dTDP-4-oxo-6-deoxy-D-glucose in the cytosol. dTDPglucose 4,6-hydro-lyase (EC 4.2.1.46), encoded by NC_019748_1_3125509_3124481.
Subsystem: dTDP-D-beta-fucofuranose biosynthesis

- Glucose-1-phosphate + TTP ⇌ PPi + dTDPglucose in the cytosol. dTTP:alpha-D-glucose-1-phosphate thymidylyltransferase (EC 2.7.7.24), no gene assigned.
- dTDPglucose → H2O + dTDP-4-oxo-6-deoxy-D-glucose in the cytosol. dTDPglucose 4,6-hydro-lyase (EC 4.2.1.46), encoded by NC_019748_1_3125509_3124481.
Subsystem: dTDP-N-acetylthomosamine biosynthesis

- Glucose-1-phosphate + TTP ⇌ PPi + dTDPglucose in the cytosol. dTTP:alpha-D-glucose-1-phosphate thymidylyltransferase (EC 2.7.7.24), no gene assigned.
- dTDPglucose → H2O + dTDP-4-oxo-6-deoxy-D-glucose in the cytosol. dTDPglucose 4,6-hydro-lyase (EC 4.2.1.46), encoded by NC_019748_1_3125509_3124481.
Subsystem: dTDP-N-acetylviosamine biosynthesis

- Glucose-1-phosphate + TTP ⇌ PPi + dTDPglucose in the cytosol. dTTP:alpha-D-glucose-1-phosphate thymidylyltransferase (EC 2.7.7.24), no gene assigned.
- dTDPglucose → H2O + dTDP-4-oxo-6-deoxy-D-glucose in the cytosol. dTDPglucose 4,6-hydro-lyase (EC 4.2.1.46), encoded by NC_019748_1_3125509_3124481.
Subsystem: dTDP-6-deoxy-alpha-D-allose biosynthesis

- Glucose-1-phosphate + TTP ⇌ PPi + dTDPglucose in the cytosol. dTTP:alpha-D-glucose-1-phosphate thymidylyltransferase (EC 2.7.7.24), no gene assigned.
- dTDPglucose → H2O + dTDP-4-oxo-6-deoxy-D-glucose in the cytosol. dTDPglucose 4,6-hydro-lyase (EC 4.2.1.46), encoded by NC_019748_1_3125509_3124481.
Subsystem: dTDP-beta-L-4-epi-vancosamine biosynthesis

- Glucose-1-phosphate + TTP ⇌ PPi + dTDPglucose in the cytosol. dTTP:alpha-D-glucose-1-phosphate thymidylyltransferase (EC 2.7.7.24), no gene assigned.
- dTDPglucose → H2O + dTDP-4-oxo-6-deoxy-D-glucose in the cytosol. dTDPglucose 4,6-hydro-lyase (EC 4.2.1.46), encoded by NC_019748_1_3125509_3124481.
Subsystem: dTDP-beta-L-digitoxose biosynthesis

- Glucose-1-phosphate + TTP ⇌ PPi + dTDPglucose in the cytosol. dTTP:alpha-D-glucose-1-phosphate thymidylyltransferase (EC 2.7.7.24), no gene assigned.
- dTDPglucose → H2O + dTDP-4-oxo-6-deoxy-D-glucose in the cytosol. dTDPglucose 4,6-hydro-lyase (EC 4.2.1.46), encoded by NC_019748_1_3125509_3124481.
Subsystem: dTDP-D-ravidosamine and dTDP-4-acetyl-D-ravidosamine biosynthesis

- Indoleglycerol phosphate ⇌ indol + Glyceraldehyde3-phosphate in the cytosol. (1S,2R)-1-C-(indol-3-yl)glycerol 3-phosphate D-glyceraldehyde-3-phosphate-lyase (EC 4.2.1.20), encoded by NC_019748_1_3375258_3376445.
- H+ + O2 + NADPH + indol → H2O + NADP + Indolin-2-one in the cytosol. indole,NADPH:oxygen oxidoreductase (2-hydroxylating) (EC 1.14.14.153, 1.14.13.137), encoded by NC_019748_1_3206804_3208003.
Subsystem: DIBOA-glucoside biosynthesis

- NAD + (S,S)-2,3-Butanediol ⇌ H+ + NADH + ACTN in the cytosol. (S,S)-Butane-2,3-diol:NAD+ oxidoreductase (EC 1.1.1.76), no gene assigned.
Subsystem: (S,S)-butanediol degradation

- NAD + (S,S)-2,3-Butanediol ⇌ H+ + NADH + ACTN in the cytosol. (S,S)-Butane-2,3-diol:NAD+ oxidoreductase (EC 1.1.1.76), no gene assigned.
Subsystem: (S,S)-butanediol biosynthesis

- H+ + NADH + Propanal ⇌ NAD + Optal in the cytosol. Propane-1,3-diol:NAD+ 1-oxidoreductase (EC 1.1.1.1), encoded by NC_019748_1_3754520_3757081 or NC_019748_1_3991164_3990058.
Subsystem: glycerol degradation III

- NADP + Shikimate ⇌ H+ + NADPH + 3-Dehydroshikimate in the cytosol. Shikimate:NADP+ 3-oxidoreductase (EC 1.1.1.25), no gene assigned.
- 5-Dehydroquinate → H2O + 3-Dehydroshikimate in the cytosol. 3-Dehydroquinate hydro-lyase (EC 4.2.1.10), no gene assigned.
Subsystem: quinate degradation II

- D-Xylonate → H2O + 2-Dehydro-3-deoxy-D-xylonate in the cytosol. D-Xylonate hydro-lyase (EC 4.2.1.82), encoded by NC_019748_1_2882904_2881231.
Subsystem: D-xylose degradation VI

- L-Arabinonate → H2O + 2-Dehydro-3-deoxy-L-pentonate in the cytosol. L-Arabinonate hydro-lyase (EC 4.2.1.25), encoded by NC_019748_1_2882919_2881234.
Subsystem: L-arabinose degradation V

- H2O + NAD + alpha-Tolualdehyde ⇌ H+ + NADH + PACT in the cytosol. Phenylacetaldehyde:NAD+ oxidoreductase (EC 1.2.1.39), encoded by NC_019748_1_2866264_2867790.
Subsystem: phenylethylamine degradation II

- H2O + NAD + alpha-Tolualdehyde ⇌ H+ + NADH + PACT in the cytosol. Phenylacetaldehyde:NAD+ oxidoreductase (EC 1.2.1.39), encoded by NC_019748_1_2866264_2867790.
Subsystem: styrene degradation

- H2O + NAD + alpha-Tolualdehyde ⇌ H+ + NADH + PACT in the cytosol. Phenylacetaldehyde:NAD+ oxidoreductase (EC 1.2.1.39), encoded by NC_019748_1_2866264_2867790.
Subsystem: phenylethanol degradation

- H2O + NAD + Betaine aldehyde → 2 H+ + NADH + BET in the cytosol. p-cumic alcohol:NAD+ oxidoreductase (EC 1.2.1.8), encoded by NC_019748_1_2866264_2867790.
- H2O + NADP + Betaine aldehyde ⇌ 2 H+ + NADPH + BET in the cytosol. p-Cumic alcohol:NADP+ oxidoreductase (EC 1.2.1.8), encoded by NC_019748_1_2866264_2867790.
Subsystem: glycine betaine biosynthesis I (Gram-negative bacteria)

- H2O + NAD + Betaine aldehyde → 2 H+ + NADH + BET in the cytosol. p-cumic alcohol:NAD+ oxidoreductase (EC 1.2.1.8), encoded by NC_019748_1_2866264_2867790.
- H2O + NADP + Betaine aldehyde ⇌ 2 H+ + NADPH + BET in the cytosol. p-Cumic alcohol:NADP+ oxidoreductase (EC 1.2.1.8), encoded by NC_019748_1_2866264_2867790.
Subsystem: choline degradation I

- H2O + NAD + Betaine aldehyde → 2 H+ + NADH + BET in the cytosol. p-cumic alcohol:NAD+ oxidoreductase (EC 1.2.1.8), encoded by NC_019748_1_2866264_2867790.
- H2O + NADP + Betaine aldehyde ⇌ 2 H+ + NADPH + BET in the cytosol. p-Cumic alcohol:NADP+ oxidoreductase (EC 1.2.1.8), encoded by NC_019748_1_2866264_2867790.
Subsystem: glycine betaine biosynthesis III (plants)

- H2O + NAD + Betaine aldehyde → 2 H+ + NADH + BET in the cytosol. p-cumic alcohol:NAD+ oxidoreductase (EC 1.2.1.8), encoded by NC_019748_1_2866264_2867790.
- H2O + NADP + Betaine aldehyde ⇌ 2 H+ + NADPH + BET in the cytosol. p-Cumic alcohol:NADP+ oxidoreductase (EC 1.2.1.8), encoded by NC_019748_1_2866264_2867790.
Subsystem: glycine betaine biosynthesis II (Gram-positive bacteria)

- H2O + NAD + Betaine aldehyde → 2 H+ + NADH + BET in the cytosol. p-cumic alcohol:NAD+ oxidoreductase (EC 1.2.1.8), encoded by NC_019748_1_2866264_2867790.
- H2O + NADP + Betaine aldehyde ⇌ 2 H+ + NADPH + BET in the cytosol. p-Cumic alcohol:NADP+ oxidoreductase (EC 1.2.1.8), encoded by NC_019748_1_2866264_2867790.
Subsystem: beta-alanine biosynthesis IV

- H2O + NAD + Betaine aldehyde → 2 H+ + NADH + BET in the cytosol. p-cumic alcohol:NAD+ oxidoreductase (EC 1.2.1.8), encoded by NC_019748_1_2866264_2867790.
- H2O + NADP + Betaine aldehyde ⇌ 2 H+ + NADPH + BET in the cytosol. p-Cumic alcohol:NADP+ oxidoreductase (EC 1.2.1.8), encoded by NC_019748_1_2866264_2867790.
Subsystem: dimethylsulfoniopropanoate biosynthesis I (Wollastonia)

- H2O + NAD + Betaine aldehyde → 2 H+ + NADH + BET in the cytosol. p-cumic alcohol:NAD+ oxidoreductase (EC 1.2.1.8), encoded by NC_019748_1_2866264_2867790.
- H2O + NADP + Betaine aldehyde ⇌ 2 H+ + NADPH + BET in the cytosol. p-Cumic alcohol:NADP+ oxidoreductase (EC 1.2.1.8), encoded by NC_019748_1_2866264_2867790.
Subsystem: dimethylsulfoniopropanoate biosynthesis II (Spartina)

- NADP + 1,2-Propanediol ⇌ H+ + NADPH + Lactaldehyde in the cytosol. Propane-1,2-diol:NAD+ 1-oxidoreductase (EC 1.1.1.21, 1.1.1.139), encoded by NC_019748_1_95174_94347.
- NADP + (2S)-propane-1,2-diol ⇌ H+ + NADPH + L-Lactaldehyde in the cytosol. Propane-1,2-diol:NAD+ 1-oxidoreductase (EC 1.1.1.21, 1.1.1.139), encoded by NC_019748_1_95174_94347.
Subsystem: 1,2-propanediol biosynthesis from lactate (engineered)

- NAD + 2-phenylethanol ⇌ H+ + NADH + alpha-Tolualdehyde in the cytosol. Phenylethylalcohol:NAD+ oxidoreductase (EC 1.1.1.1), encoded by NC_019748_1_3754520_3757081 or NC_019748_1_3991164_3990058.
- NAD + Tyrosol ⇌ H+ + NADH + 4-Hydroxyphenylacetaldehyde in the cytosol. 4-Hydroxyphenylethanol:NAD+ oxidoreductase (EC 1.1.1.1), encoded by NC_019748_1_3754520_3757081 or NC_019748_1_3991164_3990058.
Subsystem: salicortin biosynthesis

- H+ + NADPH + Hg2+ → NADP + Hg in the cytosol. Hg:NADP+ oxidoreductase (EC 1.16.1.1), encoded by NC_019748_1_4895521_4896846.
Subsystem: phenylmercury acetate degradation

- H2O + H+ + Creatinine → NH3 + N-Methylhydantoin in the cytosol. Creatinine iminohydrolase (EC 3.5.4.1), no gene assigned.
- 2 H2O + ATP + N-Methylhydantoin → Phosphate + 2 H+ + ADP + N-Carbamoylsarcosine in the cytosol. N-Methylimidazolidine-2,4-dione amidohydrolase (ATP-hydrolysing) (EC 3.5.2.14), encoded by NC_019748_1_4728559_4730550.
Subsystem: creatinine degradation II

- H2O + L-Gulonolactone ⇌ H+ + Gulonate in the cytosol. L-Gulono-1,4-lactone lactonohydrolase (EC 3.1.1.17, 3.1.1.18), encoded by NC_019748_1_1670063_1670905.
Subsystem: D-galactose degradation II

- NAD + BDOH ⇌ H+ + NADH + ACTN in the cytosol. (R,R)-Butane-2,3-diol:NAD+ oxidoreductase (EC 1.1.1.4, 1.1.1.74), no gene assigned.
Subsystem: (R,R)-butanediol degradation

- NAD + BDOH ⇌ H+ + NADH + ACTN in the cytosol. (R,R)-Butane-2,3-diol:NAD+ oxidoreductase (EC 1.1.1.4, 1.1.1.74), no gene assigned.
Subsystem: (R,R)-butanediol biosynthesis

- 3-Hydroxypropanoyl-CoA ⇌ H2O + Acrylyl-CoA in the cytosol. 3-Hydroxypropionyl-CoA hydro-lyase (EC 4.2.1.116), no gene assigned.
Subsystem: unsaturated, even numbered fatty acid beta-oxidation

- 5-Dehydroquinate → H2O + 3-Dehydroshikimate in the cytosol. 3-Dehydroquinate hydro-lyase (EC 4.2.1.10), no gene assigned.
Subsystem: gallate biosynthesis

- 5-Dehydroquinate → H2O + 3-Dehydroshikimate in the cytosol. 3-Dehydroquinate hydro-lyase (EC 4.2.1.10), no gene assigned.
Subsystem: quinate degradation I

- CO2 + ATP + 7-8-Diaminononanoate → Phosphate + 3 H+ + ADP + Dethiobiotin in the cytosol. 7,8-Diaminononanoate:carbon-dioxide cyclo-ligase (EC 6.3.3.3), no gene assigned.
- 2 S-Adenosyl-L-methionine + S + Dethiobiotin + 2 Reducedferredoxin → 2 L-Methionine + 2 Oxidizedferredoxin + 2 5'-Deoxyadenosine + BIOT in the cytosol. Dethiobiotin:sulfur sulfurtransferase (EC 2.8.1.6), encoded by NC_019748_1_790089_789136.
Subsystem: biotin biosynthesis from 8-amino-7-oxononanoate II

- CO2 + ATP + 7-8-Diaminononanoate → Phosphate + 3 H+ + ADP + Dethiobiotin in the cytosol. 7,8-Diaminononanoate:carbon-dioxide cyclo-ligase (EC 6.3.3.3), no gene assigned.
- 2 S-Adenosyl-L-methionine + S + Dethiobiotin + 2 Reducedferredoxin → 2 L-Methionine + 2 Oxidizedferredoxin + 2 5'-Deoxyadenosine + BIOT in the cytosol. Dethiobiotin:sulfur sulfurtransferase (EC 2.8.1.6), encoded by NC_019748_1_790089_789136.
Subsystem: biotin biosynthesis from 8-amino-7-oxononanoate III

- 4 H+ + UroporphyrinogenIII → 4 CO2 + CoproporphyrinogenIII in the cytosol. Uroporphyrinogen-III carboxy-lyase (EC 4.1.1.37), encoded by NC_019748_1_2074116_2073103.
- 4 H+ + UroporphyrinogenI → 4 CO2 + CoproporphyrinogenI in the cytosol. Uroporphyrinogen I carboxy-lyase (EC 4.1.1.37), encoded by NC_019748_1_2074116_2073103.
Subsystem: heme b biosynthesis IV (Gram-positive bacteria)

- Squalene 2,3-oxide → Lanosterol in the cytosol. (S)-2,3-Epoxysqualene mutase (cyclizing, lanosterol-forming) (EC 5.4.99.7), no gene assigned.
Subsystem: lanosterol biosynthesis

- Squalene 2,3-oxide ⇌ Cycloartenol in the cytosol. (S)-2,3-Epoxysqualene mutase (cyclizing, cycloartenol-forming) (EC 5.4.99.8), no gene assigned.
Subsystem: mangrove triterpenoid biosynthesis

- Squalene 2,3-oxide ⇌ Cycloartenol in the cytosol. (S)-2,3-Epoxysqualene mutase (cyclizing, cycloartenol-forming) (EC 5.4.99.8), no gene assigned.
Subsystem: PWY-8028

- ATP + CoA + Pimelate → PPi + H+ + AMP + Pimeloyl-CoA in the cytosol. 6-Carboxyhyxanoate:CoA ligase (AMP-forming) (EC 6.2.1.14), encoded by NC_019748_1_2945489_2948173.
- H+ + L-Alanine + Pimeloyl-CoA → CO2 + CoA + 8-Amino-7-oxononanoate in the cytosol. 6-Carboxyhexanoyl-CoA:L-alanine C-carboxyhexanoyltransferase (decarboxylating) (EC 2.3.1.47), encoded by NC_019748_1_1406419_1405295 or NC_019748_1_4781101_4782246.
Subsystem: 8-amino-7-oxononanoate biosynthesis III

- H+ + L-Alanine + Pimeloyl-CoA → CO2 + CoA + 8-Amino-7-oxononanoate in the cytosol. 6-Carboxyhexanoyl-CoA:L-alanine C-carboxyhexanoyltransferase (decarboxylating) (EC 2.3.1.47), encoded by NC_019748_1_1406419_1405295 or NC_019748_1_4781101_4782246.
Subsystem: 8-amino-7-oxononanoate biosynthesis II

- ATP + D-Tagatose 6-phosphate → H+ + ADP + D-Tagatose 1,6-biphosphate in the cytosol. ATP:D-tagatose-6-phosphate 1-phosphotransferase (EC 2.7.1.11), encoded by NC_019748_1_637072_636005.
Subsystem: fructose degradation

- L-Glutamate5-semialdehyde → H2O + H+ + 1-Pyrroline-5-carboxylate in the cytosol. L-glutamate 5-semialdehyde dehydratase (spontaneous), no gene assigned.
Subsystem: indolmycin biosynthesis

- H2O + Phytate → Phosphate + H+ + Inositol 1,2,3,5,6-pentakisphosphate in the cytosol. myo-inositol-hexakisphosphate 4-phosphohydrolase (EC 3.1.3.62, 3.1.3.26), encoded by NC_019748_1_1778210_1780012.
- H2O + Phytate → Phosphate + 6 H+ + (1R,2R,3S,4R,5S,6S)-6-hydroxycyclohexane-1,2,3,4,5-pentayl pentakis(phosphate) in the cytosol. myo-inositol-hexakisphosphate 4-phosphohydrolase (EC 3.1.3.62, 3.1.3.26), encoded by NC_019748_1_1778210_1780012.
Subsystem: phytate degradation I

- H2O + Phytate → Phosphate + H+ + Inositol 1,2,3,5,6-pentakisphosphate in the cytosol. myo-inositol-hexakisphosphate 4-phosphohydrolase (EC 3.1.3.62, 3.1.3.26), encoded by NC_019748_1_1778210_1780012.
Subsystem: phytate degradation II

- H2O + Phytate → Phosphate + H+ + Inositol 1,2,3,5,6-pentakisphosphate in the cytosol. myo-inositol-hexakisphosphate 4-phosphohydrolase (EC 3.1.3.62, 3.1.3.26), encoded by NC_019748_1_1778210_1780012.
Subsystem: D-myo-inositol (1,3,4)-trisphosphate biosynthesis

- ATP + Toxopyrimidine → H+ + ADP + 4-Amino-5-phosphomethyl-2-methylpyrimidine in the cytosol. ATP:4-amino-5-hydroxymethyl-2-methylpyrimidine 5-phosphotransferase (EC 2.7.1.49), no gene assigned.
- H+ + ATP + 4-Amino-5-phosphomethyl-2-methylpyrimidine ⇌ ADP + 4-Amino-2-methyl-5-diphosphomethylpyrimidine in the cytosol. ATP:4-amino-2-methyl-5-phosphomethylpyrimidine phosphotransferase (EC 2.7.4.7), no gene assigned.
Subsystem: hydroxymethylpyrimidine salvage

- ATP + 6-hydroxymethyl dihydropterin → H+ + AMP + 2-Amino-4-hydroxy-6-hydroxymethyl-7-8-dihydropteridinediphosphate in the cytosol. ATP:2-amino-4-hydroxy-6-hydroxymethyl-7,8-dihydropteridine 6'-pyrophosphotransferase (EC 2.7.6.3), no gene assigned.
- ATP + 2-amino-6-[1-hydroxyethyl]-7-methyl-7,8-dihydropterin → 2 H+ + AMP + [1-(2-amino-7-methyl-4-oxo-7,8-dihydro-3H-pteridin-6-yl)]ethyl diphosphate in the cytosol. 2-amino-4-hydroxy-6-hydroxymethyldihydropteridine diphosphokinase (EC 2.7.6.3), no gene assigned.
Subsystem: 6-hydroxymethyl-dihydropterin diphosphate biosynthesis V (Pyrococcus)

- H2O + NAD + 2-Aminomuconate semialdehyde ⇌ 3 H+ + NADH + o-Aminomuconate in the cytosol. 2-Aminomuconate semialdehyde:NAD+ 6-oxidoreductase (EC 1.2.1.32), encoded by NC_019748_1_2866264_2867790.
- H2O + NAD + 2-Hydroxy-5-methyl-cis,cis-muconic semialdehyde ⇌ 2 H+ + NADH + 2-Hydroxy-5-methyl-cis,cis-muconate in the cytosol. 2-hydroxy-5-methyl-cis,cis-muconic semialdehyde:NAD+ 6-oxidoreductase (EC 1.2.1.32), encoded by NC_019748_1_2866264_2867790.
Subsystem: 4-nitrotoluene degradation II

- H2O + NAD + 2-Aminomuconate semialdehyde ⇌ 3 H+ + NADH + o-Aminomuconate in the cytosol. 2-Aminomuconate semialdehyde:NAD+ 6-oxidoreductase (EC 1.2.1.32), encoded by NC_019748_1_2866264_2867790.
- H2O + NAD + 2-Hydroxy-5-methyl-cis,cis-muconic semialdehyde ⇌ 2 H+ + NADH + 2-Hydroxy-5-methyl-cis,cis-muconate in the cytosol. 2-hydroxy-5-methyl-cis,cis-muconic semialdehyde:NAD+ 6-oxidoreductase (EC 1.2.1.32), encoded by NC_019748_1_2866264_2867790.
Subsystem: 4-chloronitrobenzene degradation

- H2O + NAD + 2-Aminomuconate semialdehyde ⇌ 3 H+ + NADH + o-Aminomuconate in the cytosol. 2-Aminomuconate semialdehyde:NAD+ 6-oxidoreductase (EC 1.2.1.32), encoded by NC_019748_1_2866264_2867790.
- H2O + NAD + 2-Hydroxy-5-methyl-cis,cis-muconic semialdehyde ⇌ 2 H+ + NADH + 2-Hydroxy-5-methyl-cis,cis-muconate in the cytosol. 2-hydroxy-5-methyl-cis,cis-muconic semialdehyde:NAD+ 6-oxidoreductase (EC 1.2.1.32), encoded by NC_019748_1_2866264_2867790.
Subsystem: 2-amino-3-carboxymuconate semialdehyde degradation to glutaryl-CoA

- H2O + NAD + 2-Aminomuconate semialdehyde ⇌ 3 H+ + NADH + o-Aminomuconate in the cytosol. 2-Aminomuconate semialdehyde:NAD+ 6-oxidoreductase (EC 1.2.1.32), encoded by NC_019748_1_2866264_2867790.
- H2O + NAD + 2-Hydroxy-5-methyl-cis,cis-muconic semialdehyde ⇌ 2 H+ + NADH + 2-Hydroxy-5-methyl-cis,cis-muconate in the cytosol. 2-hydroxy-5-methyl-cis,cis-muconic semialdehyde:NAD+ 6-oxidoreductase (EC 1.2.1.32), encoded by NC_019748_1_2866264_2867790.
Subsystem: 2-amino-3-carboxymuconate semialdehyde degradation to 2-hydroxypentadienoate

- H2O + NAD + 2-Aminomuconate semialdehyde ⇌ 3 H+ + NADH + o-Aminomuconate in the cytosol. 2-Aminomuconate semialdehyde:NAD+ 6-oxidoreductase (EC 1.2.1.32), encoded by NC_019748_1_2866264_2867790.
- H2O + NAD + 2-Hydroxy-5-methyl-cis,cis-muconic semialdehyde ⇌ 2 H+ + NADH + 2-Hydroxy-5-methyl-cis,cis-muconate in the cytosol. 2-hydroxy-5-methyl-cis,cis-muconic semialdehyde:NAD+ 6-oxidoreductase (EC 1.2.1.32), encoded by NC_019748_1_2866264_2867790.
Subsystem: 2-aminophenol degradation

- NAD + Perillyl alcohol ⇌ H+ + NADH + Perillaldehyde in the cytosol. Perillyl-alcohol:NAD+ oxidoreductase (EC 1.1.1.144), no gene assigned.
Subsystem: limonene degradation III (to perillate)

- O-Acetyl-L-serine + 3,4-Dihydroxypyridine ⇌ 2 H+ + Acetate + 3-(3,4-Dihydroxypyridin-1-yl)-L-alanine in the cytosol. O3-Acetyl-L-serine acetate-lyase (adding 3,4-dihydroxypyridin-1-yl) (EC 2.5.1.52), no gene assigned.
Subsystem: mimosine biosynthesis

- Pyruvate + Ciliatine ⇌ L-Alanine + Phosphonoacetaldehyde in the cytosol. (2-Aminoethyl)phosphonate:pyruvate aminotransferase (EC 2.6.1.37), no gene assigned.
Subsystem: 2-aminoethylphosphonate degradation II

- 2-Oxoglutarate + phosphoserine ⇌ L-Glutamate + 3-Phosphonooxypyruvate in the cytosol. 3-Phosphoserine:2-oxoglutarate aminotransferase (EC 2.6.1.52), no gene assigned.
- 2-Oxoglutarate + 4-(Phosphonooxy)-threonine ⇌ L-Glutamate + 2-Oxo-3-hydroxy-4-phosphobutanoate in the cytosol. O-Phospho-4-hydroxy-L-threonine:2-oxoglutarate aminotransferase (EC 2.6.1.52), no gene assigned.
Subsystem: L-serine biosynthesis I

- 2-Oxoglutarate + N2-Succinyl-L-ornithine ⇌ L-Glutamate + N-Succinyl-L-glutamate 5-semialdehyde in the cytosol. N2-succinyl-L-ornithine:2-oxoglutarate 5-aminotransferase (EC 2.6.1.81), encoded by NC_019748_1_2793943_2795184.
- H2O + NAD + N-Succinyl-L-glutamate 5-semialdehyde ⇌ 2 H+ + NADH + N-Succinyl-L-glutamate in the cytosol. N-succinyl-L-glutamate 5-semialdehyde:NAD+ oxidoreductase (EC 1.2.1.71), encoded by NC_019748_1_2866264_2867790.
Subsystem: L-arginine degradation II (AST pathway)

- H2O + H+ + Phosphoenolpyruvate + N-Acetylmannosamine 6-phosphate → Phosphate + N-Acetylneuraminate 9-phosphate in the cytosol. phosphoenolpyruvate:N-acetyl-D-mannosamine-6-phosphate C-(1-carboxyvinyl)transferase (phosphate-hydrolysing, 2-carboxy-2-oxoethyl-forming) (EC 2.5.1.56, 4.1.3.19), encoded by NC_019748_1_2928471_2930708.
- H2O + Phosphoenolpyruvate + N-Acyl-D-mannosamine 6-phosphate → Phosphate + N-Acylneuraminate 9-phosphate in the cytosol. phosphoenolpyruvate:N-acyl-D-mannosamine-6-phosphate C-(1-carboxyvinyl)transferase (phosphate-hydrolysing, 2-carboxy-2-oxoethyl-forming) (EC 2.5.1.57, 4.1.3.20), encoded by NC_019748_1_2928471_2930708.
Subsystem: CMP-N-acetylneuraminate biosynthesis I (eukaryotes)

- NAD + 15(S)-HETE ⇌ H+ + NADH + 15-OxoETE in the cytosol. (15S)-15-Hydroxy-5,8,11-cis-13-trans-icosatetraenoate:NAD+ 15-oxidoreductase (EC 1.1.1.232), encoded by NC_019748_1_1170661_1171863.
- NADP + 15(S)-HETE ⇌ H+ + NADPH + 15-OxoETE in the cytosol. (15S)-15-Hydroxy-5,8,11-cis-13-trans-icosatetraenoate:NADP+ 15-oxidoreductase (EC 1.1.1.232), encoded by NC_019748_1_1170661_1171863.
Subsystem: arachidonate metabolites biosynthesis

- NAD + 15(S)-HETE ⇌ H+ + NADH + 15-OxoETE in the cytosol. (15S)-15-Hydroxy-5,8,11-cis-13-trans-icosatetraenoate:NAD+ 15-oxidoreductase (EC 1.1.1.232), encoded by NC_019748_1_1170661_1171863.
- NADP + 15(S)-HETE ⇌ H+ + NADPH + 15-OxoETE in the cytosol. (15S)-15-Hydroxy-5,8,11-cis-13-trans-icosatetraenoate:NADP+ 15-oxidoreductase (EC 1.1.1.232), encoded by NC_019748_1_1170661_1171863.
Subsystem: PWY-8410

- NAD + 15(S)-HETE ⇌ H+ + NADH + 15-OxoETE in the cytosol. (15S)-15-Hydroxy-5,8,11-cis-13-trans-icosatetraenoate:NAD+ 15-oxidoreductase (EC 1.1.1.232), encoded by NC_019748_1_1170661_1171863.
- NADP + 15(S)-HETE ⇌ H+ + NADPH + 15-OxoETE in the cytosol. (15S)-15-Hydroxy-5,8,11-cis-13-trans-icosatetraenoate:NADP+ 15-oxidoreductase (EC 1.1.1.232), encoded by NC_019748_1_1170661_1171863.
Subsystem: PWY-8411

- 2-Oxoglutarate + UDP-2-acetamido-4-amino-2,4,6-trideoxyglucose ⇌ L-Glutamate + UDP-2-acetamido-4-dehydro-2,6-dideoxyglucose in the cytosol. UDP-2-acetamido-4-amino-2,4,6-trideoxyglucose:2-oxoglutarate aminotransferase (EC 2.6.1.34, 2.6.1.91), encoded by NC_019748_1_4685411_4686496.
Subsystem: UDP-N,N'-diacetylbacillosamine biosynthesis

- 2-Oxoglutarate + UDP-2-acetamido-4-amino-2,4,6-trideoxyglucose ⇌ L-Glutamate + UDP-2-acetamido-4-dehydro-2,6-dideoxyglucose in the cytosol. UDP-2-acetamido-4-amino-2,4,6-trideoxyglucose:2-oxoglutarate aminotransferase (EC 2.6.1.34, 2.6.1.91), encoded by NC_019748_1_4685411_4686496.
Subsystem: CMP-diacetamido-8-epilegionaminic acid biosynthesis

- H2O + 3 ATP + L-Cysteine + L-Valine + L-2-Aminoadipate → 3 PPi + 6 H+ + 3 AMP + ACV in the cytosol. L-2-aminohexanedioate:L-cysteine:L-valine ligase (AMP-forming, valine-inverting) (EC 6.3.2.26), encoded by NC_019748_1_3030348_3027226.
Subsystem: isopenicillin N biosynthesis

- 2 H+ + NADH + 4-Hydroxy-L-glutamate ⇌ H2O + NAD + L-4-Hydroxyglutamatesemialdehyde in the cytosol. L-erythro-4-Hydroxyglutamate:NAD+ oxidoreductase (EC 1.2.1.88, 1.5.1.12), encoded by NC_019748_1_2866264_2867790.
- L-Proline + Ubiquinone-8 → H+ + 1-Pyrroline-5-carboxylate + Ubiquinol-8 in the cytosol. proline oxidase (EC 1.5.1.2), no gene assigned.
Subsystem: proline to cytochrome bo oxidase electron transfer

- 2 H+ + NADH + 4-Hydroxy-L-glutamate ⇌ H2O + NAD + L-4-Hydroxyglutamatesemialdehyde in the cytosol. L-erythro-4-Hydroxyglutamate:NAD+ oxidoreductase (EC 1.2.1.88, 1.5.1.12), encoded by NC_019748_1_2866264_2867790.
- L-Proline + Ubiquinone-8 → H+ + 1-Pyrroline-5-carboxylate + Ubiquinol-8 in the cytosol. proline oxidase (EC 1.5.1.2), no gene assigned.
Subsystem: (5R)-carbapenem carboxylate biosynthesis

- H2O + NADP + 6-Oxohexanoate ⇌ 2 H+ + NADPH + Adipate in the cytosol. 6-Oxohexanoate:NADP oxidoreductase (EC 1.2.1.63), no gene assigned.
Subsystem: cyclohexanol degradation

- GTP + Adenosyl cobinamide phosphate ⇌ PPi + Adenosylcobinamide-GDP in the cytosol. Adenosyl cobinamide phosphate guanyltransferase (EC 2.7.7.62), no gene assigned.
Subsystem: adenosylcobinamide-GDP salvage from assorted adenosylcobamides

- NAD + 4-Sulfobenzyl alcohol ⇌ H+ + NADH + 4-Sulfobenzaldehyde in the cytosol. 4-(hydroxymethyl)benzenesulfonate:NAD+ oxidoreductase (EC 1.1.1.257), encoded by NC_019748_1_2866264_2867790 or NC_019748_1_561529_562899.
Subsystem: 4-toluenesulfonate degradation I

- H2O + Chloroacetic acid ⇌ H+ + Glycolate + Cl- in the cytosol. Chloroacetic acid halidohydrolase (EC 3.8.1.3), encoded by NC_019748_1_1722643_1723506.
Subsystem: 2-chloroacrylate degradation I

- H+ + O2 + NADH + Carbazole → NAD + 2'-Aminobiphenyl-2,3-diol in the cytosol. 9H-carbazole,NADH:oxygen oxidoreductase (2,3-hydroxylating) (EC 1.14.12.22), encoded by NC_019748_1_979866_978826.
Subsystem: carbazole degradation

- L-Arginine + Glyceraldehyde3-phosphate → Phosphate + H+ + L-N2-(2-Carboxyethyl)arginine in the cytosol. rxn03762 (EC 2.5.1.66), encoded by NC_019748_1_751745_750132.
Subsystem: clavulanate biosynthesis

- ADC → H+ + Pyruvate + ABEE in the cytosol. 4-amino-4-deoxychorismate pyruvate-lyase (EC 4.1.3.38), encoded by NC_019748_1_4901522_4902235.
Subsystem: 4-aminobenzoate biosynthesis II

- NAD + Sorbitol 6-phosphate ⇌ H+ + NADH + D-fructose-6-phosphate in the cytosol. D-sorbitol-6-phosphate:NAD 2-oxidoreductase (EC 1.1.1.140), no gene assigned.
- NAD + D-mannitol-1-phosphate ⇌ H+ + NADH + 6-O-phosphonato-beta-D-fructofuranose in the cytosol. D-Mannitol-1-phosphate:NAD+ 5-oxidoreductase (EC 1.1.1.140), no gene assigned.
Subsystem: L-sorbose degradation

- NAD + Sorbitol 6-phosphate ⇌ H+ + NADH + D-fructose-6-phosphate in the cytosol. D-sorbitol-6-phosphate:NAD 2-oxidoreductase (EC 1.1.1.140), no gene assigned.
- NAD + D-mannitol-1-phosphate ⇌ H+ + NADH + 6-O-phosphonato-beta-D-fructofuranose in the cytosol. D-Mannitol-1-phosphate:NAD+ 5-oxidoreductase (EC 1.1.1.140), no gene assigned.
Subsystem: D-sorbitol degradation II

- Pyruvate + Taurine ⇌ L-Alanine + Sulfoacetaldehyde in the cytosol. taurine:pyruvate aminotransferase (EC 2.6.1.77), no gene assigned.
Subsystem: taurine degradation I

- H2O + NAD + Vanillin → 2 H+ + NADH + Vanillate in the cytosol. vanillin:NAD oxidoreductase (EC 1.2.1.67), encoded by NC_019748_1_2866411_2867820.
- H2O + NAD + Protocatechualdehyde ⇌ H+ + NADH + Protocatechuate in the cytosol. Vanillin: NAD oxidoreductase (34dhbald) (EC 1.2.1.67), encoded by NC_019748_1_2866411_2867820.
Subsystem: vanillin and vanillate degradation I

- H2O + NAD + Vanillin → 2 H+ + NADH + Vanillate in the cytosol. vanillin:NAD oxidoreductase (EC 1.2.1.67), encoded by NC_019748_1_2866411_2867820.
- H2O + NAD + Protocatechualdehyde ⇌ H+ + NADH + Protocatechuate in the cytosol. Vanillin: NAD oxidoreductase (34dhbald) (EC 1.2.1.67), encoded by NC_019748_1_2866411_2867820.
Subsystem: vanillin and vanillate degradation II

- S-Adenosyl-L-methionine + Arsenite ⇌ H+ + S-Adenosyl-homocysteine + Methylarsonate in the cytosol. S-adenosyl-L-methionine:arsenite As-methyltransferase (EC 2.1.1.137, 2.1.1.138), no gene assigned.
- S-Adenosyl-L-methionine + Methylarsonite ⇌ 2 H+ + S-Adenosyl-homocysteine + Cacodylate in the cytosol. S-adenosyl-L-methionine:methylarsonite As-methyltransferase (EC 2.1.1.137, 2.1.1.138), no gene assigned.
Subsystem: arsenite methylation (bacterial)

- H+ + 3-Phosphoglycerate + GDP-mannose ⇌ GDP + 2-(alpha-D-Mannosyl)-3-phosphoglycerate in the cytosol. GDP-mannose:3-phosphoglycerate 3-a-D-mannosyltransferase (EC 2.4.1.217), encoded by NC_019748_1_38624_37440 or NC_019748_1_4793496_4792327.
- H2O + 2-(alpha-D-Mannosyl)-3-phosphoglycerate → Phosphate + H+ + alpha-Mannosylglycerate in the cytosol. alpha-D-mannosyl-3-phosphoglycerate phosphohydrolase (EC 3.1.3.70), no gene assigned.
Subsystem: mannosylglycerate biosynthesis I

- UDP-glucose + Sulfite → H2O + UDP-6-sulfoquinovose in the cytosol. UDP-6-sulfo-6-deoxyglucose sulfohydrolase (EC 3.13.1.1), encoded by NC_019748_1_4938627_4939775.
Subsystem: sulfoquinovosyl diacylglycerol biosynthesis

- H2O + (2R)-Phosphosulfolactate → Phosphate + (2R)-3-Sulfolactate in the cytosol. (R)-2-phospho-3-sulfolactate phosphohydrolase (EC 3.1.3.71), encoded by NC_019748_1_323605_324315.
Subsystem: coenzyme M biosynthesis I

- H+ + NADPH + Divinyl chlorophyllide a → NADP + Chlorophyllide in the cytosol. chlorophyllide-a:NADP+ oxidoreductase (EC 1.3.1.75), no gene assigned.
- H+ + NADPH + Divinylprotochlorophyllide → NADP + Protochlorophyllide in the cytosol. chlorophyllide-a:NADP+ oxidoreductase (EC 1.3.1.75), no gene assigned.
Subsystem: bacteriochlorophyll a biosynthesis